A KEGG organism pathway
Organism: Streptococcus pneumoniae 70585 (serotype 5) (Prokaryotes > Bacteria > Bacilli > Streptococcus)
Derived from the reference map by orthology, which does not show that the pathway is active here.

## Reactions
Catechol => 2-Hydroxymuconate semialdehyde. Catechol + Oxygen <=> 2-Hydroxymuconate semialdehyde (R00816, EC 1.13.11.2). Catalysed by catechol 2,3-dioxygenase: SP70585_0133.
2-Hydroxymuconate <=> gamma-Oxalocrotonate (R03966, EC 5.3.2.6). Catalysed by 4-oxalocrotonate tautomerase: SP70585_1056.
3-Sulfocatechol => 2-Hydroxymuconate. 3-Sulfocatechol + Oxygen + H2O <=> 2-Hydroxymuconate + Sulfite (R07795, EC 1.13.11.2). Catalysed by catechol 2,3-dioxygenase: SP70585_0133.

The pathway described above: Benzoate degradation - Streptococcus pneumoniae 70585 (serotype 5)
KEGG pathway snm00362
Class: Metabolism > Xenobiotics biodegradation and metabolism
